One subsystem of AGORA2 Enterococcus faecalis B4148, a genome-scale metabolic model of Enterococcus faecalis B4148, version 2.01: 17 reactions and 23 genes.

reaction | equation | compartment | EC | gene rule | PMID
acetaldehyde dehydrogenase (acetylating) | Acetaldehyde + CoA + NAD+ <=> Acetyl-CoA + H+ + NADH | cytosol | 1.2.1.10 | SQ9_RS07390 or SQ9_RS10995 | -
Acetyl-CoA:carbon-dioxide ligase (ADP-forming) | Acetyl-CoA + Carboxybiotin-carboxyl-carrier protein => Holocarboxylase (biotin covalent bound to Lys residue of apoC) + Malonyl-CoA | cytosol | 6.4.1.2 | SQ9_RS16785 and SQ9_RS16790 | -
Pyruvate-flavodoxin oxidoreductase (EC 1.2.7.-) | Acetyl-CoA + CO2 + Reduced ferredoxin <=> CoA + Oxidized ferredoxin + H+ + Pyruvate | cytosol | 1.2.7.1 | SQ9_RS13565 or SQ9_RS15065 | -
pyruvate formate lyase | CoA + Pyruvate => Acetyl-CoA + Formate | cytosol | 2.3.1.54 | SQ9_RS10940 or SQ9_RS10935 | -
phosphotransacetylase | Acetyl-CoA + phosphate <=> Acetyl phosphate + CoA | cytosol | 2.3.1.8 | SQ9_RS07635 | -
acetate kinase | Acetate + ATP <=> Acetyl phosphate + ADP | cytosol | 2.7.2.1 | SQ9_RS12670 | -
alcohol dehydrogenase (glycerol) | D-Glyceraldehyde + H+ + NADH <=> Glycerol + NAD+ | cytosol | 1.1.1.1 | SQ9_RS11935 or SQ9_RS11040 or SQ9_RS07390 | -
alcohol dehydrogenase (butanol) | butanol + NAD+ <=> Butanal + H+ + NADH | cytosol | 1.1.1.- | SQ9_RS04880 and unknown gene | -
Dihydroxyacetone phosphotransferase | glycerone + Phosphoenolpyruvate => Dihydroxyacetone phosphate + Pyruvate | cytosol | 2.7.1.121 | SQ9_RS09725 or SQ9_RS09725 or SQ9_RS09735 or SQ9_RS09730 | -
Methylglyoxal Synthase | Dihydroxyacetone phosphate => methylglyoxal + phosphate | cytosol | 4.2.3.3 | SQ9_RS07585 | -
Lactoylglutathione Lyase | Reduced glutathione + methylglyoxal => (R)-S-lactoylglutathionate(1-) | cytosol | 4.4.1.5 | SQ9_RS08650 | -
Hydroxyacylglutathione Hydrolase | H2O + (R)-S-lactoylglutathionate(1-) => Reduced glutathione + H+ + D-lactate | cytosol | 3.1.2.6 | SQ9_RS14615 | -
Lactaldehyde Dehydrogenase | H2O + (S)-lactaldehyde + NAD+ => 2 H+ + L-lactate + NADH | cytosol | 1.2.1.22 | SQ9_RS05160 | -
L-Lactate dehydrogenase, irreversible | 2 Ferricytochrome c + L-lactate => 2 Ferrocytochrome C + 2 H+ + Pyruvate | cytosol | - | SQ9_RS05165 or SQ9_RS06180 | -
L-Lactate dehydrogenase (ubiquinone) | L-lactate + Ubiquinone-8 => Pyruvate + Ubiquinol-8 | cytosol | 1.1.2.3 | SQ9_RS06180 or SQ9_RS05165 | -
L-Lactate dehydrogenase (menaquinone) | L-lactate + Menaquinone 8 => Menaquinol 8 + Pyruvate | cytosol | 1.1.2.3 | SQ9_RS06180 or SQ9_RS05165 | -
Malic Enzyme (NADP) | L-malate + NADP+ => CO2 + NADPH + Pyruvate | cytosol | 1.1.1.40 | SQ9_RS08975 | -

Genes: SQ9_RS07390, SQ9_RS10995, SQ9_RS16785, SQ9_RS16790, SQ9_RS12670, SQ9_RS11935, SQ9_RS11040, SQ9_RS04880, SQ9_RS09725, SQ9_RS09735, SQ9_RS09730, SQ9_RS14615, SQ9_RS05160, SQ9_RS08650, SQ9_RS05165, SQ9_RS06180, SQ9_RS08975, SQ9_RS07585, SQ9_RS10940, SQ9_RS10935, SQ9_RS13565, SQ9_RS15065, SQ9_RS07635

Subsystem: Pyruvate metabolism